Glycerolipid metabolism - Burkholderia pseudomallei MSHR511
KEGG pathway bpsm00561
Organism: Burkholderia pseudomallei MSHR511 (Prokaryotes > Bacteria > Betaproteobacteria > Burkholderia)
Genes are placed on KEGG's reference pathway by orthology. The organism may not use every step.
Class: Metabolism > Lipid metabolism

[Acylglycerol degradation (module M00098, complete in this genome)]
(1) Triacylglycerol => 1,2-Diacyl-sn-glycerol. Triacylglycerol + H2O <=> 1,2-Diacyl-sn-glycerol + Fatty acid (R02250, EC 3.1.1.3). Catalysed by triacylglycerol lipase: lip (BBQ_3780), lipA (BBQ_4396).
(2) 1,2-Diacyl-sn-glycerol => 1-Acylglycerol. 1,2-Diacyl-sn-glycerol + H2O <=> 1-Acylglycerol + Fatty acid (R02687, EC 3.1.1.3). Catalysed by triacylglycerol lipase: lip, lipA.
(3) 1-Acylglycerol => Glycerol. 1-Acylglycerol + H2O <=> Glycerol + Fatty acid (R01351, EC 3.1.1.23). Catalysed by acylglycerol lipase: BBQ_799.

[Further reactions]
- 1-Acyl-sn-glycerol 3-phosphate => Phosphatidate. Phosphatidate + CoA <=> 1-Acyl-sn-glycerol 3-phosphate + Acyl-CoA (R02241, EC 2.3.1.51). Catalysed by 1-acyl-sn-glycerol-3-phosphate acyltransferase: BBQ_2762, BBQ_625.
- Glycerol => sn-Glycerol 3-phosphate. ATP + Glycerol <=> ADP + sn-Glycerol 3-phosphate (R00847, EC 2.7.1.30). Catalysed by glycerol kinase: glpK (BBQ_2740).
- Acyl phosphate + sn-Glycerol 3-phosphate => 1-Acyl-sn-glycerol 3-phosphate. Acyl phosphate + sn-Glycerol 3-phosphate <=> 1-Acyl-sn-glycerol 3-phosphate + Orthophosphate (R12241, EC 2.3.1.275). Catalysed by acyl phosphate:glycerol-3-phosphate acyltransferase: plsY (BBQ_2582).
- 1,2-Diacyl-sn-glycerol => Phosphatidate. ATP + 1,2-Diacyl-sn-glycerol <=> ADP + Phosphatidate (R02240, EC 2.7.1.107). Catalysed by diacylglycerol kinase (ATP): BBQ_2270.
- Digalactosyl-diacylglycerol => 1,2-Diacyl-3-beta-D-galactosyl-sn-glycerol. Digalactosyl-diacylglycerol + H2O <=> 1,2-Diacyl-3-beta-D-galactosyl-sn-glycerol + D-Galactose (R04470, EC 3.2.1.22). Catalysed by alpha-galactosidase: BBQ_4043.
- Glycerone => Glycerone phosphate. ATP + Glycerone <=> ADP + Glycerone phosphate (R01011, EC 2.7.1.29). Catalysed by triose/dihydroxyacetone kinase / FAD-AMP lyase (cyclizing): dak (BBQ_1492).
- Glycerone => Glycerone phosphate. Phosphoenolpyruvate + Glycerone <=> Pyruvate + Glycerone phosphate (R01012, EC 2.7.1.121). Catalysed by phosphoenolpyruvate---glycerone phosphotransferase subunit DhaK: BBQ_5949; phosphoenolpyruvate---glycerone phosphotransferase subunit DhaL: dhaL (BBQ_5948).
- D-Glyceraldehyde <=> D-Glycerate. D-Glyceraldehyde + NAD+ + H2O <=> D-Glycerate + NADH + H+ (R01752, EC 1.2.1.3). Catalysed by aldehyde dehydrogenase (NAD+): BBQ_2427, BBQ_1421.
- D-Glycerate => 2-Phospho-D-glycerate. D-Glycerate + ATP <=> 2-Phospho-D-glycerate + ADP (R08572, EC 2.7.1.165). Catalysed by glycerate 2-kinase: BBQ_1264, BBQ_3561.
- Glycerol <=> D-Glyceraldehyde. Glycerol + NADP+ <=> D-Glyceraldehyde + NADPH + H+ (R01041, EC 1.1.1.2). Catalysed by alcohol dehydrogenase (NADP+): BBQ_3240.
- Acyl-[acyl-carrier protein] => Acyl phosphate. Acyl-[acyl-carrier protein] + Orthophosphate <=> Acyl phosphate + Acyl-carrier protein (R12240, EC 2.3.1.274). Catalysed by phosphate acyltransferase: plsX (BBQ_864).

[Modules complete in this genome]
- Acylglycerol degradation (M00098)
